Clostridium_sp__ASF356_SEED_model (gregmedlock/bagm): Arginine and proline metabolism
Organism: Clostridium sp. MD294
18 reactions and 15 genes.
The model file names no subsystems; reactions are grouped by the subsystem or pathway that their identifiers have in BiGG, VMH, KEGG or MetaCyc, so a group may be only a fragment of its pathway.

1. Creatinine iminohydrolase (rxn02090_c0), EC 3.5.4.1, 3.5.4.21
   H2O + H+ + Creatinine <=> NH3 + N-Methylhydantoin  (cytosol_0)
   Genes: fig|97138.36.peg.34

2. 1-Pyrroline-4-hydroxy-2-carboxylate aminohydrolase (decyclizing) (rxn01635_c0), EC 3.5.4.22
   NH3 + 2,5-Dioxopentanoate => H2O + H+ + 1-Pyrroline-4-hydroxy-2-carboxylate  (cytosol_0)
   Genes: fig|97138.36.peg.36

3. gamma-glutamyl-gamma aminobutyric acid dehydrogenase (rxn05127_c0), EC 1.2.1.-
   H2O + NADP + gamma-glutamyl-gamma-butyraldehyde => NADPH + 2 H+ + gamma-Glutamyl-GABA  (cytosol_0)
   Genes: fig|97138.36.peg.1666

4. L-Proline:NADP+ 5-oxidoreductase (rxn00931_c0), EC 1.5.1.2
   NADP + L-Proline <=> NADPH + 2 H+ + 1-Pyrroline-5-carboxylate  (cytosol_0)
   Genes: fig|97138.36.peg.43

5. L-Proline:NAD+ 5-oxidoreductase (rxn00929_c0), EC 1.5.1.2
   NAD + L-Proline <=> NADH + 2 H+ + 1-Pyrroline-5-carboxylate  (cytosol_0)
   Genes: fig|97138.36.peg.43

6. carbamoyl-phosphate:N2-acetyl-L-ornithine carbamoyltransferase (rxn05012_c0), EC 2.1.3.9
   Carbamoylphosphate + N-Acetylornithine => Phosphate + H+ + N-Acetyl-L-citrulline  (cytosol_0)
   Genes: fig|97138.36.peg.2423

7. rxn05126 (rxn05126_c0), EC 1.2.1.-
   H2O + NAD + gamma-glutamyl-gamma-butyraldehyde => NADH + 2 H+ + gamma-Glutamyl-GABA  (cytosol_0)
   Genes: fig|97138.36.peg.1666

8. N acetyl L glutamate 5 semialdehyde NADP plus 5 oxidoreductase phosphrylating (rxn02465_c0), EC 1.2.1.38
   NADPH + H+ + n-acetylglutamyl-phosphate => NADP + Phosphate + 2-Acetamido-5-oxopentanoate  (cytosol_0)
   Genes: fig|97138.36.peg.87

9. ATP:L-glutamate 5-phosphotransferase (rxn00179_c0), EC 2.7.2.11
   ATP + L-Glutamate <=> ADP + L-Glutamyl 5-phosphate  (cytosol_0)
   Genes: fig|97138.36.peg.410

10. L glutamate 5 semialdehyde NADP plus 5 oxidoreductase phosphorylating (rxn02373_c0), EC 1.2.1.41
   NADPH + H+ + L-Glutamyl 5-phosphate => NADP + Phosphate + L-Glutamate5-semialdehyde  (cytosol_0)
   Genes: fig|97138.36.peg.412

11. L-glutamate 5-semialdehyde dehydratase (spontaneous) (rxn02374_c0)
   L-Glutamate5-semialdehyde => H2O + H+ + 1-Pyrroline-5-carboxylate  (cytosol_0)
   Genes: unknown gene

12. Acetyl-CoA:L-glutamate N-acetyltransferase (rxn00192_c0), EC 2.3.1.1
   Acetyl-CoA + L-Glutamate => CoA + H+ + N-Acetyl-L-glutamate  (cytosol_0)
   Genes: fig|97138.36.peg.88 or fig|97138.36.peg.90

13. N2-Acetyl-L-ornithine:L-glutamate N-acetyltransferase (rxn01636_c0), EC 2.3.1.35
   L-Glutamate + N-Acetylornithine <=> Ornithine + N-Acetyl-L-glutamate  (cytosol_0)
   Genes: fig|97138.36.peg.90 or fig|97138.36.peg.88

14. L ornithine carboxy lyase putrescine forming (rxn00470_c0), EC 4.1.1.17
   Ornithine + H+ => CO2 + Putrescine  (cytosol_0)
   Genes: fig|97138.36.peg.1274

15. putrescine:2-oxoglutarate aminotransferase (rxn00856_c0), EC 2.6.1.29, 2.6.1.82
   2-Oxoglutarate + Putrescine <=> L-Glutamate + 4-Aminobutanal  (cytosol_0)
   Genes: fig|97138.36.peg.699

16. 4-aminobutanal:NAD+ 1-oxidoreductase (rxn01851_c0), EC 1.2.1.-, 1.2.1.19, 1.2.1.3
   H2O + NAD + 4-Aminobutanal => NADH + 2 H+ + GABA  (cytosol_0)
   Genes: fig|97138.36.peg.1666

17. L Arginine 4 aminobutanoate amidinotransferase (rxn01461_c0), EC 2.1.4.1
   L-Arginine + GABA <=> Ornithine + 4-Guanidinobutanoate  (cytosol_0)
   Genes: fig|97138.36.peg.72 or fig|97138.36.peg.2424

18. Carbamoyl-phosphate:L-ornithine carbamoyltransferase (rxn01019_c0), EC 2.1.3.3
   Ornithine + Carbamoylphosphate => Phosphate + H+ + Citrulline  (cytosol_0)
   Genes: fig|97138.36.peg.211

Genes: fig|97138.36.peg.410, fig|97138.36.peg.88, fig|97138.36.peg.90, fig|97138.36.peg.34, fig|97138.36.peg.1274, fig|97138.36.peg.36, fig|97138.36.peg.1666, fig|97138.36.peg.699, fig|97138.36.peg.43, fig|97138.36.peg.2423, fig|97138.36.peg.72, fig|97138.36.peg.2424, fig|97138.36.peg.412, fig|97138.36.peg.87, fig|97138.36.peg.211